One subsystem of Shewanella_oneidensis_MR-1_SEED_model (yw595/SEED), a genome-scale metabolic model of Shewanella oneidensis: 15 reactions and 16 genes.
The model file names no subsystems; reactions are grouped by the subsystem or pathway that their identifiers have in BiGG, VMH, KEGG or MetaCyc, so a group may be only a fragment of its pathway.

1. L-Alanine:NAD+ oxidoreductase (deaminating), EC 1.4.1.1
   H2O + NAD + L-Alanine => NADH + NH3 + Pyruvate + H+  (cytosol)
   Genes: peg.2055

2. L-Alanine:2-oxoglutarate aminotransferase, EC 2.6.1.2
   2-Oxoglutarate + L-Alanine <=> Pyruvate + L-Glutamate  (cytosol)
   Genes: unknown gene

3. L-Aspartate:2-oxoglutarate aminotransferase, EC 2.6.1.1
   2-Oxoglutarate + L-Aspartate <=> L-Glutamate + Oxaloacetate  (cytosol)
   Genes: peg.2144orpeg.2094

4. L-Glutamate:ammonia ligase (ADP-forming), EC 6.3.1.2
   ATP + NH3 + L-Glutamate => ADP + Phosphate + L-Glutamine + H+  (cytosol)
   Genes: peg.3957

5. L-aspartate:L-glutamine amido-ligase (AMP-forming), EC 6.3.5.4
   H2O + ATP + L-Aspartate + L-Glutamine => PPi + AMP + L-Glutamate + L-Asparagine  (cytosol)
   Genes: peg.2862orpeg.2479

6. L-Glutamate:NAD+ oxidoreductase (deaminating), EC 1.4.1.2
   H2O + NAD + L-Glutamate <=> NADH + NH3 + 2-Oxoglutarate + H+  (cytosol)
   Genes: peg.2313

7. 4-Aminobutanoate:2-oxoglutarate aminotransferase, EC 2.6.1.19
   2-Oxoglutarate + GABA => L-Glutamate + 4-Oxobutanoate  (cytosol)
   Genes: peg.1147

8. Succinate-semialdehyde:NAD+ oxidoreductase, EC 1.2.1.24
   H2O + NAD + 4-Oxobutanoate => NADH + Succinate + 2 H+  (cytosol)
   Genes: peg.3155

9. L-Glutamate:NADP+ oxidoreductase (transaminating), EC 1.4.1.13
   NADPH + 2-Oxoglutarate + L-Glutamine + H+ => NADP + 2 L-Glutamate  (cytosol)
   Genes: (peg.681andpeg.1191)or(peg.1190andpeg.1191)

10. L-Asparagine amidohydrolase, EC 3.5.1.38
   H2O + L-Asparagine => NH3 + L-Aspartate  (cytosol)
   Genes: peg.1897orpeg.2158

11. L-Citrulline:L-aspartate ligase (AMP-forming), EC 6.3.4.5
   ATP + L-Aspartate + Citrulline => PPi + AMP + L-Argininosuccinate  (cytosol)
   Genes: peg.251

12. N-(L-Argininosuccinate) arginie-lyase, EC 4.3.2.1
   L-Argininosuccinate <=> L-Arginine + Fumarate  (cytosol)
   Genes: peg.252

13. L-Glutamine:D-fructose-6-phosphate aminotransferase (hexose, EC 2.6.1.16
   L-Glutamine + D-fructose-6-phosphate => L-Glutamate + D-Glucosamine phosphate  (cytosol)
   Genes: peg.4250

14. L-Glutamine amidohydrolase, EC 3.5.1.38
   H2O + L-Glutamine => NH3 + L-Glutamate  (cytosol)
   Genes: peg.3038or(peg.560andpeg.1985)

15. L-1-Pyrroline-5-carboxylate:NAD+ oxidoreductase, EC 1.5.1.12
   2 H2O + NAD + 1-Pyrroline-5-carboxylate => NADH + L-Glutamate + H+  (cytosol)
   Genes: peg.3393

Genes: peg.1147, peg.2055, peg.252, peg.251, peg.1897orpeg.2158, peg.2862orpeg.2479, peg.2144orpeg.2094, peg.4250, peg.3957, peg.2313, peg.3038or, peg.560andpeg.1985, peg.681andpeg.1191, peg.1190andpeg.1191, peg.3393, peg.3155

Subsystem: Alanine, aspartate and glutamate metabolism